Methane metabolism in Serratia fonticola
Subsystem of KBase model GCF_001514455.1, a genome-scale metabolic model of Serratia fonticola. It holds 3 reactions and 6 genes.
The model file names no subsystems; reactions are grouped by the subsystem or pathway that their identifiers have in BiGG, VMH, KEGG or MetaCyc, so a group may be only a fragment of its pathway.

1. ATP:D-fructose-6-phosphate 1-phosphotransferase (rxn00545_c0), EC 2.7.1.11
   ATP + D-fructose-6-phosphate ⇌ ADP + H+ + D-fructose-1,6-bisphosphate  (cytosol)
   Genes: AV650_RS03870
   KEGG R00756

2. D-Fructose-1,6-bisphosphate 1-phosphohydrolase (rxn00549_c0), EC 3.1.3.11
   H2O + D-fructose-1,6-bisphosphate → Phosphate + D-fructose-6-phosphate  (cytosol)
   Genes: AV650_RS03910 or AV650_RS05835
   KEGG R00762

3. D-fructose-1,6-bisphosphate D-glyceraldehyde-3-phosphate-lyase (glycerone-phosphate-forming) (rxn00786_c0), EC 4.1.2.13
   D-fructose-1,6-bisphosphate ⇌ Glycerone-phosphate + Glyceraldehyde3-phosphate  (cytosol)
   Genes: (AV650_RS24175 and AV650_RS25160) or AV650_RS23215
   KEGG R01068

Genes: AV650_RS03870, AV650_RS03910, AV650_RS05835, AV650_RS24175, AV650_RS25160, AV650_RS23215